One subsystem of Path2Models BMID000000142199, a genome-scale metabolic model of Enterococcus faecalis D32: 4 reactions and 2 genes.
The model assigns no subsystems; reactions are grouped by the KEGG pathway of their KEGG reaction, so a group may be only a fragment of its pathway. Arrows are two-way because the pipeline did not curate directions.

- glycerone phosphate ⇌ D-glyceraldehyde 3-phosphate in the intracellular. D-glyceraldehyde-3-phosphate aldose-ketose-isomerase (EC 5.3.1.1), encoded by EFD32_1618.
- H2O + 1D-myo-inositol 3-phosphate(2-) ⇌ myo-inositol + phosphate in the intracellular. 1D-myo-Inositol 3-phosphate phosphohydrolase (EC 3.1.3.25), encoded by EFD32_2078.
- H2O + 1D-myo-inositol 4-phosphate(2-) ⇌ myo-inositol + phosphate in the intracellular. 1D-myo-Inositol 4-phosphate phosphohydrolase (EC 3.1.3.25), encoded by EFD32_2078.
- H2O + 1D-myo-inositol 1-phosphate(2-) ⇌ myo-inositol + phosphate in the intracellular. 1D-myo-Inositol 1-phosphate phosphohydrolase (EC 3.1.3.25), encoded by EFD32_2078.

Genes: EFD32_1618, EFD32_2078

Subsystem: Inositol phosphate metabolism